One subsystem of Pantoea.dispersa_19_model (LanCong07/maize), a genome-scale metabolic model of Pantoea dispersa: 21 reactions.
The model file names no subsystems; reactions are grouped by the subsystem or pathway that their identifiers have in BiGG, VMH, KEGG or MetaCyc, so a group may be only a fragment of its pathway.

reaction | equation | compartment | EC | gene rule | PMID
Acetaldehyde reversible transport | Acetaldehyde [extracellular space] <-> Acetaldehyde [cytosol] | several | - | none (spontaneous) | -
N-acetylneuraminate proton symport | N-Acetylneuraminate [extracellular space] + H+ [extracellular space] -> N-Acetylneuraminate [cytosol] + H+ [cytosol] | several | - | - | -
L alanine reversible transport via proton symport | L-Alanine [extracellular space] + H+ [extracellular space] -> L-Alanine [cytosol] + H+ [cytosol] | several | - | - | -
Benzoate transport (diffusion) | Benzoate [extracellular space] <-> Benzoate [cytosol] | several | - | none (spontaneous) | -
CO2 transporter via diffusion | CO2 [extracellular space] <-> CO2 [cytosol] | several | - | none (spontaneous) | -
H2O transport via diffusion | H2O [extracellular space] <-> H2O [cytosol] | several | - | none (spontaneous) | -
L methionine reversible transport via proton symport | H+ [extracellular space] + L-Methionine [extracellular space] -> H+ [cytosol] + L-Methionine [cytosol] | several | - | - | -
L proline reversible transport via proton symport | H+ [extracellular space] + L-Proline [extracellular space] -> H+ [cytosol] + L-Proline [cytosol] | several | - | - | -
Na+/Proline-L symporter | Sodium [extracellular space] + L-Proline [extracellular space] -> Sodium [cytosol] + L-Proline [cytosol] | several | - | - | -
Boundary reactions, extracellular space, both ways: L-Arginine; L-Cysteine; Dihydroxyacetone phosphate; L-Glutamine; L-Lysine; L-Phenylalanine; L-Tyrosine; Urea; L-Homoserine.
Boundary reactions, cytosol, both ways: L-Aspartate.
Boundary reactions, extracellular space, leaves the system: Fe2+; NMN.

Subsystem: Transport, extracellular